One subsystem of bin_126 (David-Lee86/min-com-choc), a genome-scale metabolic model of an organism or community that the file does not name: 3 reactions and 7 genes.

- L-tyrosine + 2-oxoglutarate ⇌ 3-(4-hydroxyphenyl)pyruvate + L-glutamate in the cytosol. L-Tyrosine:2-oxoglutarate aminotransferase, encoded by (bin_126_contig1_30856_31278_+) or (bin_126_contig1_30077_30859_+) or (bin_126_contig1_113604_114962_+) or (bin_126_contig1_114966_115649_+) or (bin_126_contig1_115598_116170_+).
- chorismate → prephenate in the cytosol. Chorismate pyruvatemutase, encoded by bin_126_contig2_1178292_1178621_-.
- prephenate + NAD+ → 3-(4-hydroxyphenyl)pyruvate + CO2 + NADH in the cytosol. Prephenate:NAD+ oxidoreductase(decarboxylating), encoded by bin_126_contig2_315296_316192_+.

Genes: bin_126_contig1_30856_31278_+, bin_126_contig1_30077_30859_+, bin_126_contig1_113604_114962_+, bin_126_contig1_114966_115649_+, bin_126_contig1_115598_116170_+, bin_126_contig2_315296_316192_+, bin_126_contig2_1178292_1178621_-

Subsystem: L-tyrosine biosynthesis I